One subsystem of 150 (SBRG/bigg_models), a genome-scale metabolic model of an organism or community that the file does not name: 8 reactions and 1 gene.

1. S-methylmethionine permease (periplasm)
   H+ [periplasm] + S-Methyl-L-methionine [periplasm] -> H+ [cytosol] + S-Methyl-L-methionine [cytosol]

2. 2-O-alpha-mannosyl-D-glycerate transport via PEP:Pyr PTS (periplasm)
   Phosphoenolpyruvate [cytosol] + 2(alpha-D-Mannosyl)-D-glycerate [periplasm] -> Pyruvate [cytosol] + 2(alpha-D-Mannosyl-6-phosphate)-D-glycerate [cytosol]

3. URIt2rpp
   H+ [periplasm] + Uridine [periplasm] <-> Uridine [cytosol] + H+ [cytosol]

4. D-allose transport via ABC system (periplasm)
   H2O [cytosol] + ATP [cytosol] + D-Allose [periplasm] -> H+ [cytosol] + D-Allose [cytosol] + Phosphate [cytosol] + ADP [cytosol]

5. Xanthosine transport via proton symport (periplasm)
   H+ [periplasm] + Xanthosine [periplasm] <-> H+ [cytosol] + Xanthosine [cytosol]

6. Psicoselysine transport via proton symport (periplasm)
   psicoselysine [periplasm] + H+ [periplasm] -> psicoselysine [cytosol] + H+ [cytosol]

7. Indole transport via proton symport, irreversible (periplasm)
   H+ [cytosol] + Indole [cytosol] -> H+ [periplasm] + Indole [periplasm]
   Genes: ECUMN_0502

8. CYTDt2rpp
   H+ [periplasm] + Cytidine [periplasm] <-> H+ [cytosol] + Cytidine [cytosol]

Subsystem: Inner Membrane